Arginine and proline metabolism in Lacticaseibacillus rhamnosus GG
Subsystem of Lactobacillus_rhamnosus_GG_SEED_model (chan-csu/modelEcnLggExoMetabolomes), a genome-scale metabolic model of Lacticaseibacillus rhamnosus GG. It holds 14 reactions and 11 genes.
The model file names no subsystems; reactions are grouped by the subsystem or pathway that their identifiers have in BiGG, VMH, KEGG or MetaCyc, so a group may be only a fragment of its pathway.

reaction | equation | compartment | EC | gene rule | PMID
Carbon-dioxide:L-glutamine amido-ligase (ADP-forming, | H2O + 2 ATP + L-Glutamine + H2CO3 → L-Glutamate + 2 ADP + Phosphate + 2 H+ + Carbamoylphosphate | unknownCompartment1 | 6.3.5.5 | COBRAProtein79 and COBRAProtein80 | -
ATP:L-glutamate 5-phosphotransferase | ATP + L-Glutamate ⇌ ADP + L-Glutamyl 5-phosphate | unknownCompartment1 | 2.7.2.11 | COBRAProtein43 | -
L-Glutamate-5-semialdehyde:NADP+ 5-oxidoreductase (phosphorylationg) | H+ + NADPH + L-Glutamyl 5-phosphate → NADP + Phosphate + L-Glutamate5-semialdehyde | unknownCompartment1 | 1.2.1.41 | COBRAProtein259 | -
S 1 pyrroline 5 carboxylate NAD plus oxidoreductase | 2 H2O + NAD + 1-Pyrroline-5-carboxylate ⇌ L-Glutamate + H+ + NADH | unknownCompartment1 | 1.5.1.12 | unknown gene | -
4-Hydroxy-L-glutamate:2-oxoglutarate aminotransferase | 2-Oxoglutarate + 4-Hydroxy-L-glutamate ⇌ L-Glutamate + 4-Hydroxy-2-oxoglutarate | unknownCompartment1 | 2.6.1.23 | COBRAProtein58 | -
N2-Acetyl-L-ornithine amidohydrolase | H2O + N-Acetylornithine ⇌ Acetate + Ornithine | unknownCompartment1 | 3.5.1.14, 3.5.1.16 | COBRAProtein86 or COBRAProtein85 | -
Succinate-semialdehyde:NAD+ oxidoreductase | H2O + NAD + 4-Oxobutanoate ⇌ 2 H+ + NADH + Succinate | unknownCompartment1 | 1.2.1.16, 1.2.1.24 | COBRAProtein94 | -
Succinate-semialdehyde:NADP+ oxidoreductase | H2O + NADP + 4-Oxobutanoate ⇌ 2 H+ + NADPH + Succinate | unknownCompartment1 | 1.2.1.16 | COBRAProtein94 | -
L-Proline:NAD+ 5-oxidoreductase | NAD + L-Proline ⇌ 2 H+ + NADH + 1-Pyrroline-5-carboxylate | unknownCompartment1 | 1.5.1.2, 1.5.99.8 | COBRAProtein174 | -
L-Proline:NADP+ 5-oxidoreductase | NADP + L-Proline ⇌ 2 H+ + NADPH + 1-Pyrroline-5-carboxylate | unknownCompartment1 | 1.5.1.2 | COBRAProtein174 | -
Methylthioadenosine methylthioribohydrolase | H2O + 5-Methylthioadenosine ⇌ Adenine + 5-Methylthio-D-ribose | unknownCompartment1 | 3.2.2.16, 3.2.2.9 | COBRAProtein20 | -
creatininase | H2O + creatinine ⇌ creatine | unknownCompartment1 | 3.5.2.10 | COBRAProtein526 | -
spermidine N1-acetyltransferase | Spermidine + Acetyl-CoA → CoA + H+ + N1-acetylspermidine | unknownCompartment1 | 2.3.1.57 | COBRAProtein526 | -
spermidine N8-acetyltransferase | Spermidine + Acetyl-CoA → CoA + H+ + N8-acetylspermidine | unknownCompartment1 | 2.3.1.57 | COBRAProtein526 | -